AGORA2 Escherichia coli P0304777 7: Transport, periplasmatic (part 3 of 5)
Organism: Escherichia coli P0304777 7
1144 reactions.

451. Glucuronate transport in via proton symport Etravarine Dihydroxylated Glucuronide, periplasmatic
   Etravarine Dihydroxylated Glucuronide [periplasm] + H+ [periplasm] => Etravarine Dihydroxylated Glucuronide [cytosol] + H+ [cytosol]

452. beta-glucuronidase reaction product export Etravarine Dihydroxylated (M4  M5  M6), periplasmatic
   Etravarine Dihydroxylated (M4, M5, M6) [cytosol] => Etravarine Dihydroxylated (M4, M5, M6) [periplasm]

453. Etravarine Dihydroxylated (M4, M5, M6) diffusion extracellular to periplasm
   Etravarine Dihydroxylated (M4, M5, M6) [extracellular space] <=> Etravarine Dihydroxylated (M4, M5, M6) [periplasm]

454. Dihydroxyvoriconazole Glucuronide diffusion extracellular to periplasm
   Dihydroxyvoriconazole Glucuronide [extracellular space] <=> Dihydroxyvoriconazole Glucuronide [periplasm]

455. Glucuronate transport in via proton symport Dihydroxyvoriconazole Glucuronide, periplasmatic
   Dihydroxyvoriconazole Glucuronide [periplasm] + H+ [periplasm] => Dihydroxyvoriconazole Glucuronide [cytosol] + H+ [cytosol]

456. beta-glucuronidase reaction product export Dihydroxyvoriconazole, periplasmatic
   Dihydroxyvoriconazole [cytosol] => Dihydroxyvoriconazole [periplasm]

457. Dihydroxyvoriconazole diffusion extracellular to periplasm
   Dihydroxyvoriconazole [extracellular space] <=> Dihydroxyvoriconazole [periplasm]

458. 2-deoxy-D-ribose diffusion extracellular to periplasm
   2-deoxy-D-ribose [extracellular space] <=> 2-deoxy-D-ribose [periplasm]

459. Deoxyribose transport via ABC system, periplasmatic
   ATP [cytosol] + 2-deoxy-D-ribose [periplasm] + H2O [cytosol] => ADP [cytosol] + 2-deoxy-D-ribose [cytosol] + H+ [cytosol] + phosphate [cytosol]

460. Deoxyuridine diffusion extracellular to periplasm
   Deoxyuridine [extracellular space] <=> Deoxyuridine [periplasm]

461. deoxyuridine transport in via proton symport, periplasmatic
   Deoxyuridine [periplasm] + H+ [periplasm] => Deoxyuridine [cytosol] + H+ [cytosol]

462. Dextrorphan O-Glucuronide diffusion extracellular to periplasm
   Dextrorphan O-Glucuronide [extracellular space] <=> Dextrorphan O-Glucuronide [periplasm]

463. Glucuronate transport in via proton symport Dextrorphan O-Glucuronide, periplasmatic
   Dextrorphan O-Glucuronide [periplasm] + H+ [periplasm] => Dextrorphan O-Glucuronide [cytosol] + H+ [cytosol]

464. beta-glucuronidase reaction product export Dextrorphan, periplasmatic
   Dextrorphan [cytosol] => Dextrorphan [periplasm]

465. Dextrorphan diffusion extracellular to periplasm
   Dextrorphan [extracellular space] <=> Dextrorphan [periplasm]

466. Efavirenz Glucuronide diffusion extracellular to periplasm
   Efavirenz Glucuronide [extracellular space] <=> Efavirenz Glucuronide [periplasm]

467. Glucuronate transport in via proton symport Efavirenz Glucuronide, periplasmatic
   Efavirenz Glucuronide [periplasm] + H+ [periplasm] => Efavirenz Glucuronide [cytosol] + H+ [cytosol]

468. beta-glucuronidase reaction product export Efavirenz, periplasmatic
   Efavirenz [cytosol] => Efavirenz [periplasm]

469. Efavirenz diffusion extracellular to periplasm
   Efavirenz [extracellular space] <=> Efavirenz [periplasm]

470. Eltrombopag Glucuronide (M2) diffusion extracellular to periplasm
   Eltrombopag Glucuronide (M2) [extracellular space] <=> Eltrombopag Glucuronide (M2) [periplasm]

471. Glucuronate transport in via proton symport Eltrombopag Glucuronide (M2), periplasmatic
   Eltrombopag Glucuronide (M2) [periplasm] + H+ [periplasm] => Eltrombopag Glucuronide (M2) [cytosol] + H+ [cytosol]

472. Eltrombopag M3 (Glucuronide Conjugate) diffusion extracellular to periplasm
   Eltrombopag M3 (Glucuronide Conjugate) [extracellular space] <=> Eltrombopag M3 (Glucuronide Conjugate) [periplasm]

473. Glucuronate transport in via proton symport Eltrombopag M3 (Glucuronide Conjugate), periplasmatic
   Eltrombopag M3 (Glucuronide Conjugate) [periplasm] + H+ [periplasm] => Eltrombopag M3 (Glucuronide Conjugate) [cytosol] + H+ [cytosol]

474. Eltrombopag M4 (Glucuronide Conjugate) diffusion extracellular to periplasm
   Eltrombopag M4 (Glucuronide Conjugate) [extracellular space] <=> Eltrombopag M4 (Glucuronide Conjugate) [periplasm]

475. Glucuronate transport in via proton symport Eltrombopag M4 (Glucuronide Conjugate), periplasmatic
   Eltrombopag M4 (Glucuronide Conjugate) [periplasm] + H+ [periplasm] => Eltrombopag M4 (Glucuronide Conjugate) [cytosol] + H+ [cytosol]

476. beta-glucuronidase reaction product export Eltrombopag, periplasmatic
   Eltrombopag [cytosol] => Eltrombopag [periplasm]

477. Eltrombopag diffusion extracellular to periplasm
   Eltrombopag [extracellular space] <=> Eltrombopag [periplasm]

478. 17beta-estradiol 3-glucosiduronic acid diffusion extracellular to periplasm
   17beta-estradiol 3-glucosiduronic acid [extracellular space] <=> 17beta-estradiol 3-glucosiduronic acid [periplasm]

479. Glucuronate transport in via proton symport estradiol-17-glucuronide, periplasmatic
   17beta-estradiol 3-glucosiduronic acid [periplasm] + H+ [periplasm] => 17beta-estradiol 3-glucosiduronic acid [cytosol] + H+ [cytosol]

480. beta-glucuronidase reaction product export estradiol, periplasmatic
   Estradiol c [cytosol] => Estradiol c [periplasm]

481. estradiol diffusion extracellular to periplasm
   Estradiol c [extracellular space] <=> Estradiol c [periplasm]

482. 16-Glucuronide-estriol diffusion extracellular to periplasm
   16-Glucuronide-estriol [extracellular space] <=> 16-Glucuronide-estriol [periplasm]

483. Glucuronate transport in via proton symport estriol-16-glucuronide, periplasmatic
   16-Glucuronide-estriol [periplasm] + H+ [periplasm] => 16-Glucuronide-estriol [cytosol] + H+ [cytosol]

484. beta-glucuronidase reaction product export estriol, periplasmatic
   Estriol c [cytosol] => Estriol c [periplasm]

485. estriol diffusion extracellular to periplasm
   Estriol c [extracellular space] <=> Estriol c [periplasm]

486. estrone 3-glucosiduronic acid diffusion extracellular to periplasm
   estrone 3-glucosiduronic acid [extracellular space] <=> estrone 3-glucosiduronic acid [periplasm]

487. Glucuronate transport in via proton symport Estrone-3-glucuronide, periplasmatic
   estrone 3-glucosiduronic acid [periplasm] + H+ [periplasm] => estrone 3-glucosiduronic acid [cytosol] + H+ [cytosol]

488. estrone diffusion extracellular to periplasm
   Estrone cytosol [extracellular space] <=> Estrone cytosol [periplasm]

489. beta-glucuronidase reaction product export estrone, periplasmatic
   Estrone cytosol [cytosol] => Estrone cytosol [periplasm]

490. etha[c] diffusion extracellular to periplasm
   Ethanolamine [extracellular space] <=> Ethanolamine [periplasm]

491. Ethanolamine transport in via proton symport, periplasmatic
   Ethanolamine [periplasm] + H+ [periplasm] => Ethanolamine [cytosol] + H+ [cytosol]

492. ethanesulfonate diffusion extracellular to periplasm
   ethanesulfonate [extracellular space] <=> ethanesulfonate [periplasm]

493. ethanesulfonate transport via ABC system, periplasmatic
   ATP [cytosol] + ethanesulfonate [periplasm] + H2O [cytosol] => ADP [cytosol] + ethanesulfonate [cytosol] + H+ [cytosol] + phosphate [cytosol]

494. ethanol diffusion extracellular to periplasm
   Ethanol [extracellular space] <=> Ethanol [periplasm]

495. ethanol reversible transport via proton symport, periplasmatic
   Ethanol [periplasm] + H+ [periplasm] <=> Ethanol [cytosol] + H+ [cytosol]

496. Ezetimibe Glucuronide diffusion extracellular to periplasm
   Ezetimibe Glucuronide [extracellular space] <=> Ezetimibe Glucuronide [periplasm]

497. Glucuronate transport in via proton symport Ezetimibe Glucuronide, periplasmatic
   Ezetimibe Glucuronide [periplasm] + H+ [periplasm] => Ezetimibe Glucuronide [cytosol] + H+ [cytosol]

498. beta-glucuronidase reaction product export Ezetimibe, periplasmatic
   Ezetimibe [cytosol] => Ezetimibe [periplasm]

499. Ezetimibe diffusion extracellular to periplasm
   Ezetimibe [extracellular space] <=> Ezetimibe [periplasm]

500. formaldehyde diffusion extracellular to periplasm
   formaldehyde [extracellular space] <=> formaldehyde [periplasm]

501. Free Diffusion, periplasmatic
   formaldehyde [periplasm] <=> formaldehyde [cytosol]

502. 5-Fluorocytosine diffusion extracellular to periplasm
   5-Fluorocytosine [extracellular space] <=> 5-Fluorocytosine [periplasm]

503. 5-fluorocytosine transport via Faciliated Diffusion, periplasmatic
   5-Fluorocytosine [periplasm] <=> 5-Fluorocytosine [cytosol]

504. Fe2+ diffusion extracellular to periplasm
   Fe2+ [extracellular space] <=> Fe2+ [periplasm]

505. iron (II) transport via ABC system, periplasmatic
   ATP [cytosol] + Fe2+ [periplasm] + H2O [cytosol] => ADP [cytosol] + Fe2+ [cytosol] + H+ [cytosol] + phosphate [cytosol]

506. Fe3+ diffusion extracellular to periplasm
   Fe3+ [extracellular space] <=> Fe3+ [periplasm]

507. iron (III) transport via ABC system, periplasmatic, EC 3.6.3.30
   ATP [cytosol] + Fe3+ [periplasm] + H2O [cytosol] => ADP [cytosol] + Fe3+ [cytosol] + H+ [cytosol] + phosphate [cytosol]

508. iron III transport, periplasmatic
   Fe3+ [periplasm] => Fe3+ [cytosol]

509. Ferrichrome diffusion extracellular to periplasm
   Ferrichrome [extracellular space] <=> Ferrichrome [periplasm]

510. Ferrichrome transport via ABC module, periplasmatic, EC 3.6.3.34
   ATP [cytosol] + Ferrichrome [periplasm] + H2O [cytosol] => ADP [cytosol] + Ferrichrome [cytosol] + H+ [cytosol] + phosphate [cytosol]

511. Folate secretion, periplasmatic
   Folate [cytosol] => Folate [periplasm]

512. Folate diffusion extracellular to periplasm
   Folate [extracellular space] <=> Folate [periplasm]

513. Formate diffusion extracellular to periplasm
   Formate [extracellular space] <=> Formate [periplasm]

514. formate transport in via proton symport, periplasmatic
   Formate [periplasm] + H+ [periplasm] <=> Formate [cytosol] + H+ [cytosol]

515. D-Fructuronate diffusion extracellular to periplasm
   D-Fructuronate [extracellular space] <=> D-Fructuronate [periplasm]

516. D-fructuronate transport via proton symport, reversible, periplasmatic
   D-Fructuronate [periplasm] + H+ [periplasm] <=> D-Fructuronate [cytosol] + H+ [cytosol]

517. D-Fructose diffusion extracellular to periplasm
   D-Fructose [extracellular space] <=> D-Fructose [periplasm]

518. D-fructose transport via PEP:Pyr PTS, periplasmatic
   D-Fructose [periplasm] + Phosphoenolpyruvate [cytosol] => D-Fructose 1-phosphate [cytosol] + Pyruvate [cytosol]

519. L-Fucose 1-phosphate diffusion extracellular to periplasm
   L-Fucose 1-phosphate [extracellular space] <=> L-Fucose 1-phosphate [periplasm]

520. Fucose 1-phosphate transport via phosphate antiport, periplasmatic
   L-Fucose 1-phosphate [periplasm] + 2 phosphate [cytosol] <=> L-Fucose 1-phosphate [cytosol] + 2 phosphate [periplasm]

521. Fumarate diffusion extracellular to periplasm
   Fumarate [extracellular space] <=> Fumarate [periplasm]

522. Fumarate transport via proton symport (2 H), periplasmatic
   Fumarate [periplasm] + 2 H+ [periplasm] => Fumarate [cytosol] + 2 H+ [cytosol]

523. Fumarate transport via diffusion, periplasmatic
   Fumarate [cytosol] <=> Fumarate [periplasm]

524. fumarate irreversible transport via symport, periplasmatic
   Fumarate [periplasm] + H+ [periplasm] => Fumarate [cytosol] + H+ [cytosol]

525. fluvstatin-glucuronide diffusion extracellular to periplasm
   fluvstatin-glucuronide [extracellular space] <=> fluvstatin-glucuronide [periplasm]

526. Glucuronate transport in via proton symport fluvstatin-glucuronide, periplasmatic
   fluvstatin-glucuronide [periplasm] + H+ [periplasm] => fluvstatin-glucuronide [cytosol] + H+ [cytosol]

527. des-isopropyl-dihydro-fluvastatin-tetranor-glucuronide diffusion extracellular to periplasm
   des-isopropyl-dihydro-fluvastatin-tetranor-glucuronide [extracellular space] <=> des-isopropyl-dihydro-fluvastatin-tetranor-glucuronide [periplasm]

528. Glucuronate transport in via proton symport des-isopropyl-dihydro-fluvastatin-tetranor-glucuronide, periplasmatic
   des-isopropyl-dihydro-fluvastatin-tetranor-glucuronide [periplasm] + H+ [periplasm] => des-isopropyl-dihydro-fluvastatin-tetranor-glucuronide [cytosol] + H+ [cytosol]

529. beta-glucuronidase reaction product export des-isopropyl-dihydro-fluvastatin-tetranor, periplasmatic
   des-isopropyl-dihydro-fluvastatin-tetranor [cytosol] => des-isopropyl-dihydro-fluvastatin-tetranor [periplasm]

530. des-isopropyl-dihydro-fluvastatin-tetranor diffusion extracellular to periplasm
   des-isopropyl-dihydro-fluvastatin-tetranor [extracellular space] <=> des-isopropyl-dihydro-fluvastatin-tetranor [periplasm]

531. beta-glucuronidase reaction product export fluvastatin, periplasmatic
   fluvastatin [cytosol] => fluvastatin [periplasm]

532. fluvastatin diffusion extracellular to periplasm
   fluvastatin [extracellular space] <=> fluvastatin [periplasm]

533. D-Glucose 6-phosphate diffusion extracellular to periplasm
   D-Glucose 6-phosphate [extracellular space] <=> D-Glucose 6-phosphate [periplasm]

534. Glucose-6-phosphate transport via phosphate antiport, periplasmatic
   D-Glucose 6-phosphate [periplasm] + 2 phosphate [cytosol] => D-Glucose 6-phosphate [cytosol] + 2 phosphate [periplasm]

535. D-Galactonate diffusion extracellular to periplasm
   D-Galactonate [extracellular space] <=> D-Galactonate [periplasm]

536. D-galactonate transport via proton symport, reversible, periplasmatic
   D-Galactonate [periplasm] + H+ [periplasm] <=> D-Galactonate [cytosol] + H+ [cytosol]

537. D-Galactarate diffusion extracellular to periplasm
   D-Galactarate [extracellular space] <=> D-Galactarate [periplasm]

538. galactarate transport in via proton symport, periplasmatic
   D-Galactarate [periplasm] + H+ [periplasm] <=> D-Galactarate [cytosol] + H+ [cytosol]

539. galactitol diffusion extracellular to periplasm
   galactitol [extracellular space] <=> galactitol [periplasm]

540. Galactitol transport via PEP:Pyr PTS, periplasmatic
   galactitol [periplasm] + Phosphoenolpyruvate [cytosol] => Galactitol 1-phosphate [cytosol] + Pyruvate [cytosol]

541. galacturonate transport in via proton symport, periplasmatic
   D-Galacturonate [cytosol] + H+ [cytosol] <=> D-Galacturonate [periplasm] + H+ [periplasm]

542. D-Galacturonate diffusion extracellular to periplasm
   D-Galacturonate [extracellular space] <=> D-Galacturonate [periplasm]

543. D-Galactose diffusion extracellular to periplasm
   D-Galactose [extracellular space] <=> D-Galactose [periplasm]

544. D-galactose transport via ABC system, periplasmatic, EC 3.6.3.17
   ATP [cytosol] + D-Galactose [periplasm] + H2O [cytosol] => ADP [cytosol] + D-Galactose [cytosol] + H+ [cytosol] + phosphate [cytosol]

545. Galactose Transport (Uniport), periplasmatic
   D-Galactose [periplasm] <=> D-Galactose [cytosol]

546. D-Galactose Transport via Proton Symport, periplasmatic
   D-Galactose [periplasm] + 2 H+ [periplasm] => D-Galactose [cytosol] + 2 H+ [cytosol]

547. D-Glucosamine diffusion extracellular to periplasm
   D-Glucosamine [extracellular space] <=> D-Glucosamine [periplasm]

548. D-glucosamine transport via PEP:Pyr PTS, periplasmatic
   D-Glucosamine [periplasm] + Phosphoenolpyruvate [cytosol] => D-Glucosamine 6-phosphate [cytosol] + Pyruvate [cytosol]

549. gamma-butyrobetaine transport, periplasmatic
   gamma-butyrobetaine [cytosol] => gamma-butyrobetaine [periplasm]

550. glucuronide-conjugate of 3-methoxy-acetaminophen diffusion extracellular to periplasm
   glucuronide-conjugate of 3-methoxy-acetaminophen [extracellular space] <=> glucuronide-conjugate of 3-methoxy-acetaminophen [periplasm]

551. Glucuronate transport in via proton symport glucuronide-conjugate of 3-methoxy-acetaminophen, periplasmatic
   glucuronide-conjugate of 3-methoxy-acetaminophen [periplasm] + H+ [periplasm] => glucuronide-conjugate of 3-methoxy-acetaminophen [cytosol] + H+ [cytosol]

552. D-gluconate diffusion extracellular to periplasm
   D-gluconate [extracellular space] <=> D-gluconate [periplasm]

553. D-gluconate transport via proton symport, reversible, periplasmatic
   D-gluconate [periplasm] + H+ [periplasm] <=> D-gluconate [cytosol] + H+ [cytosol]

554. D-glucarate(2-) diffusion extracellular to periplasm
   D-glucarate(2-) [extracellular space] <=> D-glucarate(2-) [periplasm]

555. glucarate transport in via proton symport, periplasmatic
   D-glucarate(2-) [periplasm] + H+ [periplasm] <=> D-glucarate(2-) [cytosol] + H+ [cytosol]

556. D-glucuronate diffusion extracellular to periplasm
   D-glucuronate [extracellular space] <=> D-glucuronate [periplasm]

557. glucuronate transport in via proton symport, periplasmatic
   D-glucuronate [periplasm] + H+ [periplasm] <=> D-glucuronate [cytosol] + H+ [cytosol]

558. D-glucose diffusion extracellular to periplasm
   D-glucose [extracellular space] <=> D-glucose [periplasm]

559. D-glucose transport via ABC system, periplasmatic, EC 3.6.3.17
   ATP [cytosol] + D-glucose [periplasm] + H2O [cytosol] => ADP [cytosol] + D-glucose [cytosol] + H+ [cytosol] + phosphate [cytosol]

560. D-glucose transport via PEP:Pyr PTS, periplasmatic
   D-glucose [periplasm] + Phosphoenolpyruvate [cytosol] => D-Glucose 6-phosphate [cytosol] + Pyruvate [cytosol]

561. L-glutamine diffusion extracellular to periplasm
   L-glutamine [extracellular space] <=> L-glutamine [periplasm]

562. L-glutamine transport via ABC system, periplasmatic, EC 3.6.3.21
   ATP [cytosol] + L-glutamine [periplasm] + H2O [cytosol] => ADP [cytosol] + L-glutamine [cytosol] + H+ [cytosol] + phosphate [cytosol]

563. L-glutamine reversible transport via proton symport, periplasmatic
   L-glutamine [periplasm] + H+ [periplasm] <=> L-glutamine [cytosol] + H+ [cytosol]

564. Galantamine Glucuronide diffusion extracellular to periplasm
   Galantamine Glucuronide [extracellular space] <=> Galantamine Glucuronide [periplasm]

565. Glucuronate transport in via proton symport Galantamine Glucuronide, periplasmatic
   Galantamine Glucuronide [periplasm] + H+ [periplasm] => Galantamine Glucuronide [cytosol] + H+ [cytosol]

566. beta-glucuronidase reaction product export Galantamine, periplasmatic
   Galantamine [cytosol] => Galantamine [periplasm]

567. Galantamine diffusion extracellular to periplasm
   Galantamine [extracellular space] <=> Galantamine [periplasm]

568. L-glutamate diffusion extracellular to periplasm
   L-glutamate [extracellular space] <=> L-glutamate [periplasm]

569. L-glutamate transport via ABC system, periplasmatic, EC 3.6.3.21
   ATP [cytosol] + L-glutamate [periplasm] + H2O [cytosol] => ADP [cytosol] + L-glutamate [cytosol] + H+ [cytosol] + phosphate [cytosol]

570. L-glutamate transport in via proton symport, periplasmatic
   L-glutamate [periplasm] + H+ [periplasm] => L-glutamate [cytosol] + H+ [cytosol]

571. Major Facilitator (Mfs) Tcdb:2.A.18.6.3, periplasmatic
   L-glutamate [periplasm] + Sodium [periplasm] => L-glutamate [cytosol] + Sodium [cytosol]

572. Glycyl-L-asparagine diffusion extracellular to periplasm
   Glycyl-L-asparagine [extracellular space] <=> Glycyl-L-asparagine [periplasm]

573. Glycyl-L-asparagine transport via ABC system, periplasmatic
   ATP [cytosol] + Glycyl-L-asparagine [periplasm] + H2O [cytosol] => ADP [cytosol] + Glycyl-L-asparagine [cytosol] + H+ [cytosol] + phosphate [cytosol]

574. Glycyl-L-aspartate diffusion extracellular to periplasm
   Glycyl-L-aspartate [extracellular space] <=> Glycyl-L-aspartate [periplasm]

575. Glycyl-L-aspartate transport via ABC system, periplasmatic
   ATP [cytosol] + Glycyl-L-aspartate [periplasm] + H2O [cytosol] => ADP [cytosol] + Glycyl-L-aspartate [cytosol] + H+ [cytosol] + phosphate [cytosol]

576. glycine betaine diffusion extracellular to periplasm
   glycine betaine [extracellular space] <=> glycine betaine [periplasm]

577. Glycine betaine transport via ABC system, periplasmatic
   ATP [cytosol] + glycine betaine [periplasm] + H2O [cytosol] => ADP [cytosol] + glycine betaine [cytosol] + H+ [cytosol] + phosphate [cytosol]

578. Glycine betaine transport via proton symport, reversible, periplasmatic
   glycine betaine [periplasm] + H+ [periplasm] <=> glycine betaine [cytosol] + H+ [cytosol]

579. Glycerol 3-phosphate diffusion extracellular to periplasm
   Glycerol 3-phosphate [extracellular space] <=> Glycerol 3-phosphate [periplasm]

580. sn-Glycerol 3-phosphate transport via ABC system, periplasmatic, EC 3.6.3.20
   ATP [cytosol] + Glycerol 3-phosphate [periplasm] + H2O [cytosol] => ADP [cytosol] + Glycerol 3-phosphate [cytosol] + H+ [cytosol] + phosphate [cytosol]

581. glycerol-3-phosphate transport in via proton symport irreversible, periplasmatic
   Glycerol 3-phosphate [periplasm] + H+ [periplasm] => Glycerol 3-phosphate [cytosol] + H+ [cytosol]

582. glycolate diffusion extracellular to periplasm
   glycolate [extracellular space] <=> glycolate [periplasm]

583. glycolate transport via proton symport, reversible, periplasmatic
   glycolate [periplasm] + H+ [periplasm] <=> glycolate [cytosol] + H+ [cytosol]

584. Gly-Cys diffusion extracellular to periplasm
   Gly-Cys [extracellular space] <=> Gly-Cys [periplasm]

585. Gly-Cys ABC transporter, periplasmatic
   ATP [cytosol] + Gly-Cys [periplasm] + H2O [cytosol] => ADP [cytosol] + Gly-Cys [cytosol] + H+ [cytosol] + phosphate [cytosol]

586. Glycerol diffusion extracellular to periplasm
   Glycerol [extracellular space] <=> Glycerol [periplasm]

587. Glycerol Transport via Channel, periplasmatic
   Glycerol [cytosol] <=> Glycerol [periplasm]

588. Glycyl-L-glutamine diffusion extracellular to periplasm
   Glycyl-L-glutamine [extracellular space] <=> Glycyl-L-glutamine [periplasm]

589. Glycyl-L-glutamine transport via ABC system, periplasmatic
   ATP [cytosol] + Glycyl-L-glutamine [periplasm] + H2O [cytosol] => ADP [cytosol] + Glycyl-L-glutamine [cytosol] + H+ [cytosol] + phosphate [cytosol]

590. Glycyl-L-glutamate diffusion extracellular to periplasm
   Glycyl-L-glutamate [extracellular space] <=> Glycyl-L-glutamate [periplasm]

591. Glycyl-L-glutamate transport via ABC system, periplasmatic
   ATP [cytosol] + Glycyl-L-glutamate [periplasm] + H2O [cytosol] => ADP [cytosol] + Glycyl-L-glutamate [cytosol] + H+ [cytosol] + phosphate [cytosol]

592. Glycylleucine diffusion extracellular to periplasm
   Glycylleucine [extracellular space] <=> Glycylleucine [periplasm]

593. Transport of Glycylleucine by the Apical Pept1 Amino Acid Transporters, periplasmatic
   Glycylleucine [periplasm] + H+ [periplasm] => Glycylleucine [cytosol] + H+ [cytosol]

594. Glycyl-L-methionine diffusion extracellular to periplasm
   Glycyl-L-methionine [extracellular space] <=> Glycyl-L-methionine [periplasm]

595. Glycyl-L-methionine transport via ABC system, periplasmatic
   ATP [cytosol] + Glycyl-L-methionine [periplasm] + H2O [cytosol] => ADP [cytosol] + Glycyl-L-methionine [cytosol] + H+ [cytosol] + phosphate [cytosol]

596. Glycylphenylalanine diffusion extracellular to periplasm
   Glycylphenylalanine [extracellular space] <=> Glycylphenylalanine [periplasm]

597. Glycyl-L-phenylalanine transport via ABC system, periplasmatic
   ATP [cytosol] + Glycylphenylalanine [periplasm] + H2O [cytosol] => ADP [cytosol] + Glycylphenylalanine [cytosol] + H+ [cytosol] + phosphate [cytosol]

598. Glycylproline diffusion extracellular to periplasm
   Glycylproline [extracellular space] <=> Glycylproline [periplasm]

599. Glycyl-L-proline transport via ABC system, periplasmatic
   ATP [cytosol] + Glycylproline [periplasm] + H2O [cytosol] => ADP [cytosol] + Glycylproline [cytosol] + H+ [cytosol] + phosphate [cytosol]

600. Glycyl-L-tyrosine diffusion extracellular to periplasm
   Glycyl-L-tyrosine [extracellular space] <=> Glycyl-L-tyrosine [periplasm]

601. Glycyl-L-tyrosine transport via ABC system, periplasmatic
   ATP [cytosol] + Glycyl-L-tyrosine [periplasm] + H2O [cytosol] => ADP [cytosol] + Glycyl-L-tyrosine [cytosol] + H+ [cytosol] + phosphate [cytosol]

602. Glycine diffusion extracellular to periplasm
   Glycine [extracellular space] <=> Glycine [periplasm]

603. Glycine Reversible Transport via Proton Symport, periplasmatic
   Glycine [periplasm] + H+ [periplasm] <=> Glycine [cytosol] + H+ [cytosol]

604. Gemfibrozil 1-O-Beta-Glucuronide diffusion extracellular to periplasm
   Gemfibrozil 1-O-Beta-Glucuronide [extracellular space] <=> Gemfibrozil 1-O-Beta-Glucuronide [periplasm]

605. Glucuronate transport in via proton symport Gemfibrozil 1-O-Beta-Glucuronide, periplasmatic
   Gemfibrozil 1-O-Beta-Glucuronide [periplasm] + H+ [periplasm] => Gemfibrozil 1-O-Beta-Glucuronide [cytosol] + H+ [cytosol]

606. M3 Glucuronide diffusion extracellular to periplasm
   M3 Glucuronide [extracellular space] <=> M3 Glucuronide [periplasm]

607. Glucuronate transport in via proton symport M3 Glucuronide, periplasmatic
   M3 Glucuronide [periplasm] + H+ [periplasm] => M3 Glucuronide [cytosol] + H+ [cytosol]

608. beta-glucuronidase reaction product export Gemfibrozil M3 (Benzoic Acid Metabolite), periplasmatic
   Gemfibrozil M3 (Benzoic Acid Metabolite) [cytosol] => Gemfibrozil M3 (Benzoic Acid Metabolite) [periplasm]

609. Gemfibrozil M3 (Benzoic Acid Metabolite) diffusion extracellular to periplasm
   Gemfibrozil M3 (Benzoic Acid Metabolite) [extracellular space] <=> Gemfibrozil M3 (Benzoic Acid Metabolite) [periplasm]

610. M2 Glucuronide diffusion extracellular to periplasm
   M2 Glucuronide [extracellular space] <=> M2 Glucuronide [periplasm]

611. Glucuronate transport in via proton symport M2 Glucuronide, periplasmatic
   M2 Glucuronide [periplasm] + H+ [periplasm] => M2 Glucuronide [cytosol] + H+ [cytosol]

612. beta-glucuronidase reaction product export Gemfibrozil M2 (Benzyl Alcohol Metabolite), periplasmatic
   Gemfibrozil M2 (Benzyl Alcohol Metabolite) [cytosol] => Gemfibrozil M2 (Benzyl Alcohol Metabolite) [periplasm]

613. Gemfibrozil M2 (Benzyl Alcohol Metabolite) diffusion extracellular to periplasm
   Gemfibrozil M2 (Benzyl Alcohol Metabolite) [extracellular space] <=> Gemfibrozil M2 (Benzyl Alcohol Metabolite) [periplasm]

614. M1 Glucuronide diffusion extracellular to periplasm
   M1 Glucuronide [extracellular space] <=> M1 Glucuronide [periplasm]

615. Glucuronate transport in via proton symport M1 Glucuronide, periplasmatic
   M1 Glucuronide [periplasm] + H+ [periplasm] => M1 Glucuronide [cytosol] + H+ [cytosol]

616. beta-glucuronidase reaction product export Gemfibrozil M1 (4-Ring Hydroxylated Metabolite), periplasmatic
   Gemfibrozil M1 (4-Ring Hydroxylated Metabolite) [cytosol] => Gemfibrozil M1 (4-Ring Hydroxylated Metabolite) [periplasm]

617. Gemfibrozil M1 (4-Ring Hydroxylated Metabolite) diffusion extracellular to periplasm
   Gemfibrozil M1 (4-Ring Hydroxylated Metabolite) [extracellular space] <=> Gemfibrozil M1 (4-Ring Hydroxylated Metabolite) [periplasm]

618. beta-glucuronidase reaction product export Gemfibrozil, periplasmatic
   Gemfibrozil [cytosol] => Gemfibrozil [periplasm]

619. Gemfibrozil diffusion extracellular to periplasm
   Gemfibrozil [extracellular space] <=> Gemfibrozil [periplasm]

620. Guanosine diffusion extracellular to periplasm
   Guanosine [extracellular space] <=> Guanosine [periplasm]

621. Guanosine Transport in via Proton Symport Reversible, periplasmatic
   Guanosine [periplasm] + H+ [periplasm] <=> Guanosine [cytosol] + H+ [cytosol]

622. glucuronide-thiomethyl-acetaminophen conjugate diffusion extracellular to periplasm
   glucuronide-thiomethyl-acetaminophen conjugate [extracellular space] <=> glucuronide-thiomethyl-acetaminophen conjugate [periplasm]

623. Glucuronate transport in via proton symport glucuronide-thiomethyl-acetaminophen conjugate, periplasmatic
   glucuronide-thiomethyl-acetaminophen conjugate [periplasm] + H+ [periplasm] => glucuronide-thiomethyl-acetaminophen conjugate [cytosol] + H+ [cytosol]

624. Water diffusion extracellular to periplasm
   H2O [extracellular space] <=> H2O [periplasm]

625. H2O Transport via Diffusion, periplasmatic
   H2O [periplasm] <=> H2O [cytosol]

626. hydrogen transport, periplasmatic
   Hydrogen [cytosol] <=> Hydrogen [periplasm]

627. Hydrogen diffusion extracellular to periplasm
   Hydrogen [extracellular space] <=> Hydrogen [periplasm]

628. Hexadecanoate (n-C16:0) diffusion extracellular to periplasm
   Hexadecanoate (n-C16:0) [extracellular space] <=> Hexadecanoate (n-C16:0) [periplasm]

629. Hexadecanoate transport via proton symport, periplasmatic
   H+ [periplasm] + Hexadecanoate (n-C16:0) [periplasm] => H+ [cytosol] + Hexadecanoate (n-C16:0) [cytosol]

630. hexanesulfonate diffusion extracellular to periplasm
   hexanesulfonate [extracellular space] <=> hexanesulfonate [periplasm]

631. hexanesulfonate transport via ABC system, periplasmatic
   ATP [cytosol] + H2O [cytosol] + hexanesulfonate [periplasm] => ADP [cytosol] + H+ [cytosol] + hexanesulfonate [cytosol] + phosphate [cytosol]

632. Mercury (Hg+2) ABC transporter, periplasmatic
   ATP [cytosol] + H2O [cytosol] + Hg2+ [cytosol] => ADP [cytosol] + H+ [cytosol] + Hg2+ [periplasm] + phosphate [cytosol]

633. Hg2+ diffusion extracellular to periplasm
   Hg2+ [extracellular space] <=> Hg2+ [periplasm]

634. L-histidine diffusion extracellular to periplasm
   L-histidine [extracellular space] <=> L-histidine [periplasm]

635. Transport of L-Histidine by Y+ Transporter, periplasmatic
   L-histidine [cytosol] <=> L-histidine [periplasm]

636. L-histidine transport via ABC system, periplasmatic, EC 3.6.3.21
   ATP [cytosol] + H2O [cytosol] + L-histidine [periplasm] => ADP [cytosol] + H+ [cytosol] + L-histidine [cytosol] + phosphate [cytosol]

637. L histidine transport in via proton symport, periplasmatic
   H+ [periplasm] + L-histidine [periplasm] => H+ [cytosol] + L-histidine [cytosol]

638. Hesperetin 3,7-Diglucuronide diffusion extracellular to periplasm
   Hesperetin 3,7-Diglucuronide [extracellular space] <=> Hesperetin 3,7-Diglucuronide [periplasm]

639. Glucuronate transport in via proton symport Hesperetin 3 7-Diglucuronide, periplasmatic
   H+ [periplasm] + Hesperetin 3,7-Diglucuronide [periplasm] => H+ [cytosol] + Hesperetin 3,7-Diglucuronide [cytosol]

640. Hesperetin 3-O-Glucuronide 7-Sulfate diffusion extracellular to periplasm
   Hesperetin 3-O-Glucuronide 7-Sulfate [extracellular space] <=> Hesperetin 3-O-Glucuronide 7-Sulfate [periplasm]

641. Glucuronate transport in via proton symport Hesperetin 3-O-Glucuronide 7-Sulfate, periplasmatic
   H+ [periplasm] + Hesperetin 3-O-Glucuronide 7-Sulfate [periplasm] => H+ [cytosol] + Hesperetin 3-O-Glucuronide 7-Sulfate [cytosol]

642. Hesperetin 3-O-Glucuronide (Aglycone Of Hesperidin) diffusion extracellular to periplasm
   Hesperetin 3-O-Glucuronide (Aglycone Of Hesperidin) [extracellular space] <=> Hesperetin 3-O-Glucuronide (Aglycone Of Hesperidin) [periplasm]

643. Glucuronate transport in via proton symport Hesperetin 3-O-Glucuronide (Aglycone Of Hesperidin), periplasmatic
   H+ [periplasm] + Hesperetin 3-O-Glucuronide (Aglycone Of Hesperidin) [periplasm] => H+ [cytosol] + Hesperetin 3-O-Glucuronide (Aglycone Of Hesperidin) [cytosol]

644. beta-glucuronidase reaction product export Hesperetin 3-O-Glucuronide (Aglycone Of Hesperidin), periplasmatic
   Hesperetin 3-O-Glucuronide (Aglycone Of Hesperidin) [cytosol] => Hesperetin 3-O-Glucuronide (Aglycone Of Hesperidin) [periplasm]

645. beta-glucuronidase reaction product export Hesperetin 3-O-Sulfate, periplasmatic
   Hesperetin 3-O-Sulfate [cytosol] => Hesperetin 3-O-Sulfate [periplasm]

646. Hesperetin 3-O-Sulfate diffusion extracellular to periplasm
   Hesperetin 3-O-Sulfate [extracellular space] <=> Hesperetin 3-O-Sulfate [periplasm]

647. Hesperetin 7-O-Glucuronide 3-Sulfate diffusion extracellular to periplasm
   Hesperetin 7-O-Glucuronide 3-Sulfate [extracellular space] <=> Hesperetin 7-O-Glucuronide 3-Sulfate [periplasm]

648. Glucuronate transport in via proton symport Hesperetin 7-O-Glucuronide 3-Sulfate, periplasmatic
   H+ [periplasm] + Hesperetin 7-O-Glucuronide 3-Sulfate [periplasm] => H+ [cytosol] + Hesperetin 7-O-Glucuronide 3-Sulfate [cytosol]

649. Hesperetin 7-O-Glucuronide (Aglycone Of Hesperidin) diffusion extracellular to periplasm
   Hesperetin 7-O-Glucuronide (Aglycone Of Hesperidin) [extracellular space] <=> Hesperetin 7-O-Glucuronide (Aglycone Of Hesperidin) [periplasm]

650. Glucuronate transport in via proton symport Hesperetin 7-O-Glucuronide (Aglycone Of Hesperidin), periplasmatic
   H+ [periplasm] + Hesperetin 7-O-Glucuronide (Aglycone Of Hesperidin) [periplasm] => H+ [cytosol] + Hesperetin 7-O-Glucuronide (Aglycone Of Hesperidin) [cytosol]

651. beta-glucuronidase reaction product export Hesperetin 7-O-Glucuronide (Aglycone Of Hesperidin), periplasmatic
   Hesperetin 7-O-Glucuronide (Aglycone Of Hesperidin) [cytosol] => Hesperetin 7-O-Glucuronide (Aglycone Of Hesperidin) [periplasm]

652. beta-glucuronidase reaction product export Hesperetin 7-O-Sulfate, periplasmatic
   Hesperetin 7-O-Sulfate [cytosol] => Hesperetin 7-O-Sulfate [periplasm]

653. Hesperetin 7-O-Sulfate diffusion extracellular to periplasm
   Hesperetin 7-O-Sulfate [extracellular space] <=> Hesperetin 7-O-Sulfate [periplasm]

654. beta-glucuronidase reaction product export Hesperetin, periplasmatic
   Hesperetin [cytosol] => Hesperetin [periplasm]

655. Hesperetin diffusion extracellular to periplasm
   Hesperetin [extracellular space] <=> Hesperetin [periplasm]

656. Hypoxanthine diffusion extracellular to periplasm
   Hypoxanthine [extracellular space] <=> Hypoxanthine [periplasm]

657. Hypoxanthine transport irreversible, periplasmatic
   Hypoxanthine [periplasm] => Hypoxanthine [cytosol]

658. proton diffusion extracellular to periplasm
   H+ [extracellular space] <=> H+ [periplasm]

659. ibuprofen acyl glucuronide diffusion extracellular to periplasm
   ibuprofen acyl glucuronide [extracellular space] <=> ibuprofen acyl glucuronide [periplasm]

660. Glucuronate transport in via proton symport ibuprofen acyl glucuronide, periplasmatic
   H+ [periplasm] + ibuprofen acyl glucuronide [periplasm] => H+ [cytosol] + ibuprofen acyl glucuronide [cytosol]

661. beta-glucuronidase reaction product export ibuprofen-S, periplasmatic
   ibuprofen-S [cytosol] => ibuprofen-S [periplasm]

662. ibuprofen-S diffusion extracellular to periplasm
   ibuprofen-S [extracellular space] <=> ibuprofen-S [periplasm]

663. L-Idonate diffusion extracellular to periplasm
   L-Idonate [extracellular space] <=> L-Idonate [periplasm]

664. L-idonate transport via proton symport, reversible, periplasmatic, EC 3.6.3
   H+ [periplasm] + L-Idonate [periplasm] <=> H+ [cytosol] + L-Idonate [cytosol]

665. L-isoleucine diffusion extracellular to periplasm
   L-isoleucine [extracellular space] <=> L-isoleucine [periplasm]

666. L-isoleucine transport via ABC system, periplasmatic
   ATP [cytosol] + H2O [cytosol] + L-isoleucine [periplasm] => ADP [cytosol] + H+ [cytosol] + L-isoleucine [cytosol] + phosphate [cytosol]

667. L-isoleucine reversible transport via proton symport, periplasmatic
   H+ [periplasm] + L-isoleucine [periplasm] <=> H+ [cytosol] + L-isoleucine [cytosol]

668. Indomethacin Glucuronide diffusion extracellular to periplasm
   Indomethacin Glucuronide [extracellular space] <=> Indomethacin Glucuronide [periplasm]

669. Glucuronate transport in via proton symport Indomethacin Glucuronide, periplasmatic
   H+ [periplasm] + Indomethacin Glucuronide [periplasm] => H+ [cytosol] + Indomethacin Glucuronide [cytosol]

670. beta-glucuronidase reaction product export Indomethacin, periplasmatic
   Indomethacin [cytosol] => Indomethacin [periplasm]

671. Indomethacin diffusion extracellular to periplasm
   Indomethacin [extracellular space] <=> Indomethacin [periplasm]

672. indole-3-acetate diffusion extracellular to periplasm
   indole-3-acetate [extracellular space] <=> indole-3-acetate [periplasm]

673. Indole-3-acetate transport in via proton symport reversible, periplasmatic
   H+ [periplasm] + indole-3-acetate [periplasm] <=> H+ [cytosol] + indole-3-acetate [cytosol]

674. Indole diffusion extracellular to periplasm
   Indole [extracellular space] <=> Indole [periplasm]

675. Indole transport via proton symport, reversible, periplasmatic
   H+ [periplasm] + Indole [periplasm] <=> H+ [cytosol] + Indole [cytosol]

676. Inosine diffusion extracellular to periplasm
   Inosine [extracellular space] <=> Inosine [periplasm]

677. Inosine Transport in via Proton Symport, Reversible, periplasmatic
   H+ [periplasm] + Inosine [periplasm] <=> H+ [cytosol] + Inosine [cytosol]

678. Indanyl Glucuronide M1 diffusion extracellular to periplasm
   Indanyl Glucuronide M1 [extracellular space] <=> Indanyl Glucuronide M1 [periplasm]

679. Glucuronate transport in via proton symport Indanyl Glucuronide M1, periplasmatic
   H+ [periplasm] + Indanyl Glucuronide M1 [periplasm] => H+ [cytosol] + Indanyl Glucuronide M1 [cytosol]

680. beta-glucuronidase reaction product export Indinavir, periplasmatic
   Indinavir [cytosol] => Indinavir [periplasm]

681. Indinavir diffusion extracellular to periplasm
   Indinavir [extracellular space] <=> Indinavir [periplasm]

682. Isethionic acid diffusion extracellular to periplasm
   Isethionic acid [extracellular space] <=> Isethionic acid [periplasm]

683. isethionate transport via ABC system, periplasmatic
   ATP [cytosol] + H2O [cytosol] + Isethionic acid [periplasm] => ADP [cytosol] + H+ [cytosol] + Isethionic acid [cytosol] + phosphate [cytosol]

684. Isoniazid diffusion extracellular to periplasm
   Isoniazid [extracellular space] <=> Isoniazid [periplasm]